# Biosynthesis of secondary metabolites - Pseudomonas cannabina pv. alisalensis (part 2 of 3)
KEGG pathway pcab01110
Organism: Pseudomonas cannabina pv. alisalensis (Prokaryotes > Bacteria > other Gammaproteobacteria > Pseudomonas)
Genes are placed on KEGG's reference pathway by orthology. The organism may not use every step.

## Lysine biosynthesis, DAP aminotransferase pathway, aspartate => lysine (module M00527, partly present)
(3) L-Aspartate 4-semialdehyde <=> (2S,4S)-4-Hydroxy-2,3,4,5-tetrahydrodipicolinate. L-Aspartate 4-semialdehyde + Pyruvate <=> (2S,4S)-4-Hydroxy-2,3,4,5-tetrahydrodipicolinate + H2O (R10147, EC 4.3.3.7). Catalysed by 4-hydroxy-tetrahydrodipicolinate synthase: JGS08_08540, JGS08_24660.
(4) (2S,4S)-4-Hydroxy-2,3,4,5-tetrahydrodipicolinate <=> 2,3,4,5-Tetrahydrodipicolinate. 2,3,4,5-Tetrahydrodipicolinate + NAD+ + H2O <=> (2S,4S)-4-Hydroxy-2,3,4,5-tetrahydrodipicolinate + NADH + H+ (R04198, EC 1.17.1.8). Catalysed by 4-hydroxy-tetrahydrodipicolinate reductase: dapB (JGS08_21945). Alternatively: 2,3,4,5-Tetrahydrodipicolinate + NADP+ + H2O <=> (2S,4S)-4-Hydroxy-2,3,4,5-tetrahydrodipicolinate + NADPH + H+ (R04199, EC 1.17.1.8). Catalysed by 4-hydroxy-tetrahydrodipicolinate reductase: dapB.
(5) 2,3,4,5-Tetrahydrodipicolinate <=> LL-2,6-Diaminoheptanedioate. Reaction R07613. No gene is listed for this step.
(6) LL-2,6-Diaminoheptanedioate <=> meso-2,6-Diaminoheptanedioate (R02735, EC 5.1.1.7). Catalysed by diaminopimelate epimerase: dapF (JGS08_25415).
(7) meso-2,6-Diaminoheptanedioate <=> L-Lysine. meso-2,6-Diaminoheptanedioate <=> L-Lysine + CO2 (R00451, EC 4.1.1.20). Catalysed by diaminopimelate decarboxylase: JGS08_13345, lysA (JGS08_25410).

## Glyoxylate cycle (module M00012, partly present)
(1) Acetyl-CoA + Oxaloacetate <=> Citrate. Citrate + CoA <=> Acetyl-CoA + H2O + Oxaloacetate (R00351, EC 2.3.3.1, 2.3.3.5). Catalysed by citrate synthase: gltA (JGS08_16855); 2-methylcitrate synthase: prpC (JGS08_16440).
(2) Citrate <=> cis-Aconitate. Citrate <=> cis-Aconitate + H2O (R01325, EC 4.2.1.3). Catalysed by aconitate hydratase 2 / 2-methylisocitrate dehydratase: acnB (JGS08_09365); aconitate hydratase A / 2-methylisocitrate dehydratase: acnA (JGS08_17710).
(3) cis-Aconitate <=> Isocitrate. Isocitrate <=> cis-Aconitate + H2O (R01900, EC 4.2.1.3). Catalysed by aconitate hydratase 2 / 2-methylisocitrate dehydratase: acnB; aconitate hydratase A / 2-methylisocitrate dehydratase: acnA.
(4) Isocitrate <=> Glyoxylate. Isocitrate <=> Succinate + Glyoxylate (R00479, EC 4.1.3.1). Catalysed by isocitrate/methylisocitrate lyase: aceA (JGS08_10915).
(5) Acetyl-CoA + Glyoxylate <=> (S)-Malate. (S)-Malate + CoA <=> Acetyl-CoA + H2O + Glyoxylate (R00472, EC 2.3.3.9). Catalysed by malate synthase: JGS08_01635, JGS08_10240.
(6) (S)-Malate <=> Oxaloacetate. Reaction R00342. No gene is listed for this step.

## Trehalose biosynthesis, D-glucose-1P => trehalose (module M00565, partly present)
(1) D-Glucose 1-phosphate <=> ADP-glucose. Reaction R00948. No gene is listed for this step.
(2) ADP-glucose <=> Amylose. ADP-glucose + Amylose <=> ADP + Amylose (R02421, EC 2.4.1.21). Catalysed by starch synthase: glgA (JGS08_12070).
(3) Amylose <=> Starch (R02110, EC 2.4.1.18). Catalysed by 1,4-alpha-glucan branching enzyme: glgB (JGS08_13775).
(4) Starch <=> Maltodextrin. Starch + n H2O <=> (n+1) Maltodextrin (R11261, EC 3.2.1.68). Catalysed by isoamylase: glgX (JGS08_12045).
(5) Maltodextrin <=> 1-alpha-D-[(1->4)-alpha-D-Glucosyl](n-1)-alpha-D-glucopyranoside (R01824, EC 5.4.99.15). Catalysed by (1->4)-alpha-D-glucan 1-alpha-D-glucosylmutase: JGS08_12055.
(6) 1-alpha-D-[(1->4)-alpha-D-Glucosyl](n-1)-alpha-D-glucopyranoside <=> alpha,alpha-Trehalose. 1-alpha-D-[(1->4)-alpha-D-Glucosyl](n-1)-alpha-D-glucopyranoside + H2O <=> alpha,alpha-Trehalose + Maltodextrin (R11256, EC 3.2.1.141). Catalysed by maltooligosyltrehalose trehalohydrolase: treZ (JGS08_12065).

## Ornithine-ammonia cycle (module M00978, partly present)
(1) Ammonia <=> L-Glutamine. ATP + L-Glutamate + Ammonia <=> ADP + Orthophosphate + L-Glutamine (R00253, EC 6.3.1.2). Catalysed by glutamine synthetase: glnT (JGS08_15180), glnA (JGS08_24730), JGS08_24980, JGS08_24985.
(2) L-Glutamine <=> Carbamoyl phosphate. 2 ATP + L-Glutamine + HCO3- + H2O <=> 2 ADP + Orthophosphate + L-Glutamate + Carbamoyl phosphate (R00575, EC 6.3.5.5). Catalysed by carbamoyl-phosphate synthase large subunit: carB (JGS08_21935); carbamoyl-phosphate synthase small subunit: carA (JGS08_21940).
(3) Carbamoyl phosphate <=> L-Citrulline. Carbamoyl phosphate + L-Ornithine <=> Orthophosphate + L-Citrulline (R01398, EC 2.1.3.3). Catalysed by ornithine carbamoyltransferase: argF (JGS08_20170).
(4) L-Citrulline <=> N-(L-Arginino)succinate. ATP + L-Citrulline + L-Aspartate <=> AMP + Diphosphate + N-(L-Arginino)succinate (R01954, EC 6.3.4.5). Catalysed by argininosuccinate synthase: JGS08_20125.
(5) N-(L-Arginino)succinate <=> L-Arginine. N-(L-Arginino)succinate <=> Fumarate + L-Arginine (R01086, EC 4.3.2.1). Catalysed by argininosuccinate lyase: argH (JGS08_27175).
(6) L-Arginine <=> CO2 + Ammonia. Reaction R13308. No gene is listed for this step.

## Pantothenate biosynthesis, valine/L-aspartate => pantothenate (module M00119, partly present)
(1) L-Valine <=> 3-Methyl-2-oxobutanoic acid. Reaction R01214 (JGS08_19110), as in step 5 of module M00019.
(2) 3-Methyl-2-oxobutanoic acid <=> 2-Dehydropantoate. 5,10-Methylenetetrahydrofolate + 3-Methyl-2-oxobutanoic acid + H2O <=> Tetrahydrofolate + 2-Dehydropantoate (R01226, EC 2.1.2.11). Catalysed by 3-methyl-2-oxobutanoate hydroxymethyltransferase: panB (JGS08_04400).
(3) 2-Dehydropantoate <=> (R)-Pantoate. (R)-Pantoate + NADP+ <=> 2-Dehydropantoate + NADPH + H+ (R02472, EC 1.1.1.169). Catalysed by 2-dehydropantoate 2-reductase: JGS08_16500, JGS08_21405.
(4) New starting compound: L-Aspartate <=> beta-Alanine. Reaction R00489. No gene is listed for this step.
(5) (R)-Pantoate + beta-Alanine <=> Pantothenate. ATP + (R)-Pantoate + beta-Alanine <=> AMP + Diphosphate + Pantothenate (R02473, EC 6.3.2.1). Catalysed by pantoate--beta-alanine ligase: JGS08_04395.

## Lutein biosynthesis, plants, lycopene => lutein (module M01040, partly present)
(1) Lycopene <=> delta-Carotene. Reaction R06963. No gene is listed for this step.
(2) delta-Carotene <=> alpha-Carotene (R06962, EC 5.5.1.19). Catalysed by lycopene beta-cyclase: crtY.
(3) alpha-Carotene <=> Zeinoxanthin. alpha-Carotene + 2 Reduced ferredoxin + H+ + Oxygen <=> Zeinoxanthin + 2 Oxidized ferredoxin + H2O (R07530, EC 1.14.15.24). Catalysed by beta-carotene 3-hydroxylase: JGS08_13495.
(4) Zeinoxanthin <=> Lutein. Reaction R07531. No gene is listed for this step.

## Further reactions
- 3-Oxo-OPC8-CoA <=> OPC6-CoA. OPC6-CoA + Acetyl-CoA <=> CoA + 3-Oxo-OPC8-CoA (R07891, EC 2.3.1.16). Catalysed by acetyl-CoA acyltransferase: fadA (JGS08_10455).
- 3-Oxo-OPC6-CoA <=> OPC4-CoA. OPC4-CoA + Acetyl-CoA <=> CoA + 3-Oxo-OPC6-CoA (R07895, EC 2.3.1.16). Catalysed by acetyl-CoA acyltransferase: fadA.
- 3-Oxo-OPC4-CoA <=> (+)-7-Isojasmonic acid CoA. (+)-7-Isojasmonic acid CoA + Acetyl-CoA <=> CoA + 3-Oxo-OPC4-CoA (R07899, EC 2.3.1.16). Catalysed by acetyl-CoA acyltransferase: fadA.
- Acetyl-CoA <=> Acetoacetyl-CoA. 2 Acetyl-CoA <=> CoA + Acetoacetyl-CoA (R00238, EC 2.3.1.16, 2.3.1.9). Catalysed by acetyl-CoA C-acetyltransferase: JGS08_04380, JGS08_11870, JGS08_22690; acetyl-CoA acyltransferase: fadA.
- trans-Anhydromevalonate 5-phosphate <=> Isopentenyl phosphate. trans-Anhydromevalonate 5-phosphate <=> Isopentenyl phosphate + CO2 (R12895, EC 4.1.1.126). Catalysed by flavin prenyltransferase: ubiX.
- 1,4-Dihydroxy-2-naphthoyl-CoA <=> 1,4-Dihydroxy-2-naphthoate. 1,4-Dihydroxy-2-naphthoyl-CoA + H2O <=> 1,4-Dihydroxy-2-naphthoate + CoA (R07262, EC 3.1.2.28). Catalysed by 1,4-dihydroxy-2-naphthoyl-CoA hydrolase: JGS08_16750.
- 2-Phosphoglycolate <=> Glycolate. 2-Phosphoglycolate + H2O <=> Glycolate + Orthophosphate (R01334, EC 3.1.3.18). Catalysed by phosphoglycolate phosphatase: JGS08_02010, JGS08_08960.
- Glycolate + Oxygen <=> Glyoxylate + Hydrogen peroxide (R00475, EC 1.1.3.15). Catalysed by glycolate dehydrogenase FAD-linked subunit: glcD (JGS08_10260); glycolate dehydrogenase FAD-binding subunit: glcE (JGS08_10255); glycolate dehydrogenase iron-sulfur subunit: glcF (JGS08_10250).
- Hydrogen peroxide <=> Oxygen. 2 Hydrogen peroxide <=> Oxygen + 2 H2O (R00009, EC 1.11.1.6). Catalysed by catalase: katB (JGS08_10135).
- Glyoxylate + L-Glutamate <=> 2-Oxoglutarate + Glycine. Glycine + 2-Oxoglutarate <=> Glyoxylate + L-Glutamate (R00372, EC 2.6.1.-). Catalysed by 2-aminoadipate transaminase: JGS08_17630.
- Glycine <=> L-Serine. 5,10-Methylenetetrahydrofolate + Glycine + H2O <=> Tetrahydrofolate + L-Serine (R00945, EC 2.1.2.1). Catalysed by glycine hydroxymethyltransferase: JGS08_01295, JGS08_03555.
- Hydroxypyruvate <=> D-Glycerate. D-Glycerate + NAD+ <=> Hydroxypyruvate + NADH + H+ (R01388, EC 1.1.1.81). Catalysed by glyoxylate/hydroxypyruvate/2-ketogluconate reductase: JGS08_05660; glyoxylate/hydroxypyruvate reductase: JGS08_00410.
- Hydroxypyruvate <=> D-Glycerate. D-Glycerate + NADP+ <=> Hydroxypyruvate + NADPH + H+ (R01392, EC 1.1.1.79, 1.1.1.81). Catalysed by glyoxylate/hydroxypyruvate/2-ketogluconate reductase: JGS08_05660; glyoxylate/hydroxypyruvate reductase: JGS08_00410.
- Glycine <=> Ammonia. Glycine + Tetrahydrofolate + NAD+ <=> 5,10-Methylenetetrahydrofolate + Ammonia + CO2 + NADH + H+ (R01221, EC 1.4.1.27). Catalysed by glycine cleavage system P protein (glycine dehydrogenase): gcvP (JGS08_19360); dihydrolipoyl dehydrogenase: lpdA (JGS08_16820); glycine cleavage system T protein (aminomethyltransferase): gcvT (JGS08_00605), gcvT (JGS08_19365); glycine cleavage system H protein: gcvH (JGS08_00610), gcvH (JGS08_19355).
- Demethylmenaquinol <=> Menaquinol. Demethylmenaquinol + S-Adenosyl-L-methionine <=> Menaquinol + S-Adenosyl-L-homocysteine (R09736, EC 2.1.1.163). Catalysed by demethylmenaquinone methyltransferase / 2-methoxy-6-polyprenyl-1,4-benzoquinol methylase: ubiE.
- D-Fructose 6-phosphate <=> D-Mannose 6-phosphate. D-Mannose 6-phosphate <=> D-Fructose 6-phosphate (R00772, EC 5.3.1.8). Catalysed by mannose-1-phosphate guanylyltransferase / mannose-6-phosphate isomerase: JGS08_10390, JGS08_19580.
- D-Mannose 6-phosphate <=> D-Mannose 1-phosphate (R01818, EC 5.4.2.8). Catalysed by phosphomannomutase / phosphoglucomutase: JGS08_00140.
- D-Mannose 1-phosphate <=> GDP-mannose. GTP + D-Mannose 1-phosphate <=> Diphosphate + GDP-mannose (R00885, EC 2.7.7.13). Catalysed by mannose-1-phosphate guanylyltransferase / mannose-6-phosphate isomerase: JGS08_10390, JGS08_19580.
- Anthraniloyl-CoA <=> 2-Methylquinolin-4-ol. Anthraniloyl-CoA + 2 Malonyl-CoA <=> 2-Methylquinolin-4-ol + 3 CO2 + 3 CoA (R12049, EC 2.3.1.-). Catalysed by acyl carrier protein: acpP (JGS08_09000).
- Indoleglycerol phosphate <=> Indole. Indoleglycerol phosphate <=> Indole + D-Glyceraldehyde 3-phosphate (R02340, EC 4.2.1.20). Catalysed by tryptophan synthase alpha chain: JGS08_27005; tryptophan synthase beta chain: trpB.
- L-Methionine <=> S-Adenosyl-L-methionine. Orthophosphate + Diphosphate + S-Adenosyl-L-methionine <=> ATP + L-Methionine + H2O (R00177, EC 2.5.1.6). Catalysed by S-adenosylmethionine synthetase: JGS08_24600.
- L-4-Hydroxyphenylglycine + L-Arginine + L-Serine <=> Nocardicin G. 5 ATP + 3 L-4-Hydroxyphenylglycine + L-Arginine + L-Serine + H2O <=> 5 AMP + 5 Diphosphate + Nocardicin G + L-4-Hydroxyphenylglycyl-L-arginine (R10880). Catalysed by MbtH protein: JGS08_17150.
- O-Phospho-L-serine <=> N-[(2S)-2-Amino-2-carboxyethyl]-L-glutamate. O-Phospho-L-serine + L-Glutamate <=> N-[(2S)-2-Amino-2-carboxyethyl]-L-glutamate + Orthophosphate (R11705, EC 2.5.1.140). Catalysed by N-(2-amino-2-carboxyethyl)-L-glutamate synthase: sbnA (JGS08_12670).
- 2-[(2-Aminoethylcarbamoyl)methyl]-2-hydroxybutanedioate <=> 2-[(L-Alanin-3-ylcarbamoyl)methyl]-3-(2-aminoethylcarbamoyl)-2-hydroxypropanoate. ATP + 2-[(2-Aminoethylcarbamoyl)methyl]-2-hydroxybutanedioate + L-2,3-Diaminopropanoate <=> AMP + Diphosphate + 2-[(L-Alanin-3-ylcarbamoyl)methyl]-3-(2-aminoethylcarbamoyl)-2-hydroxypropanoate (R12311, EC 6.3.2.55). Catalysed by 2-[(L-alanin-3-ylcarbamoyl)methyl]-3-(2-aminoethylcarbamoyl)-2-hydroxypropanoate/diaminobutyryl-citryl-ethanolamine synthase: JGS08_13335.
- 2-[(L-Alanin-3-ylcarbamoyl)methyl]-3-(2-aminoethylcarbamoyl)-2-hydroxypropanoate <=> Staphyloferrin B. ATP + 2-[(L-Alanin-3-ylcarbamoyl)methyl]-3-(2-aminoethylcarbamoyl)-2-hydroxypropanoate + 2-Oxoglutarate <=> AMP + Diphosphate + Staphyloferrin B (R12312, EC 6.3.2.56). Catalysed by staphyloferrin B/achromobactin synthase: JGS08_13325.
- 4-Chloro-L-lysine <=> 2-Amino-4-chloro-4-pentenoic acid. 4-Chloro-L-lysine + Reduced acceptor + Oxygen <=> 2-Amino-4-chloro-4-pentenoic acid + Acceptor + Formaldehyde + Ammonia + H2O (R12408, EC 1.14.99.-). Catalysed by 4-chloro-allylglycine synthase: JGS08_03340.
- Canthaxanthin <=> Phoenicoxanthin. Canthaxanthin + 2 Reduced ferredoxin + H+ + Oxygen <=> Phoenicoxanthin + 2 Oxidized ferredoxin + H2O (R07568, EC 1.14.15.24). Catalysed by beta-carotene 3-hydroxylase: JGS08_13495.
- Phoenicoxanthin <=> Astaxanthin. Phoenicoxanthin + 2 Reduced ferredoxin + H+ + Oxygen <=> Astaxanthin + 2 Oxidized ferredoxin + H2O (R07572, EC 1.14.15.24). Catalysed by beta-carotene 3-hydroxylase: JGS08_13495.
- L-Arogenate <=> L-Phenylalanine. L-Arogenate <=> L-Phenylalanine + H2O + CO2 (R00691, EC 4.2.1.51, 4.2.1.91). Catalysed by cyclohexadienyl dehydratase: JGS08_19095; chorismate mutase / prephenate dehydratase: pheA.
- 3-Dehydroshikimate <=> 3,4-Dihydroxybenzoate. 3-Dehydroshikimate <=> 3,4-Dihydroxybenzoate + H2O (R01627, EC 4.2.1.118). Catalysed by 3-dehydroshikimate dehydratase: JGS08_16205.
- L-Glutamate + L-Cysteine => gamma-L-Glutamyl-L-cysteine. ATP + L-Glutamate + L-Cysteine <=> ADP + Orthophosphate + gamma-L-Glutamyl-L-cysteine (R00894, EC 6.3.2.2). Catalysed by glutamate---cysteine ligase: JGS08_00640.
- trans,trans-Farnesyl diphosphate <=> di-trans,poly-cis-Undecaprenyl diphosphate. trans,trans-Farnesyl diphosphate + 8 Isopentenyl diphosphate <=> di-trans,poly-cis-Undecaprenyl diphosphate + 8 Diphosphate (R06447, EC 2.5.1.31). Catalysed by undecaprenyl diphosphate synthase: uppS (JGS08_07645).
- trans,trans-Farnesyl diphosphate <=> all-trans-Octaprenyl diphosphate. trans,trans-Farnesyl diphosphate + 5 Isopentenyl diphosphate <=> all-trans-Octaprenyl diphosphate + 5 Diphosphate (R09248, EC 2.5.1.90). Catalysed by octaprenyl-diphosphate synthase: JGS08_03730.
- Acyl-carrier protein + Malonyl-CoA <=> Malonyl-[acyl-carrier protein]. Malonyl-CoA + Acyl-carrier protein <=> CoA + Malonyl-[acyl-carrier protein] (R01626, EC 2.3.1.39). Catalysed by [acyl-carrier-protein] S-malonyltransferase: fabD (JGS08_08990).
- Acetyl-CoA <=> Malonyl-CoA. ATP + Acetyl-CoA + HCO3- <=> ADP + Orthophosphate + Malonyl-CoA (R00742, EC 6.4.1.2). Catalysed by acetyl-CoA carboxylase, biotin carboxylase subunit: accC (JGS08_23215); acetyl-CoA carboxylase carboxyl transferase subunit alpha: accA (JGS08_07705); acetyl-CoA carboxylase carboxyl transferase subunit beta: JGS08_09085; acetyl-CoA carboxylase biotin carboxyl carrier protein: JGS08_23210; acetyl-CoA/propionyl-CoA/long-chain acyl-CoA carboxylase, biotin carboxylase, biotin carboxyl carrier protein: JGS08_23980.
- Acetaldehyde <=> Acetate. Acetaldehyde + NAD+ + H2O <=> Acetate + NADH + H+ (R00710, EC 1.2.1.3). Catalysed by aldehyde dehydrogenase (NAD+): JGS08_09875, JGS08_18355.
- Acetate <=> Acetyl-CoA. ATP + Acetate + CoA <=> AMP + Diphosphate + Acetyl-CoA (R00235, EC 6.2.1.1). Catalysed by acetyl-CoA synthetase: acs (JGS08_06945).
- Propanoyl-CoA + Acetyl-CoA <=> 2-Methylacetoacetyl-CoA. Propanoyl-CoA + Acetyl-CoA <=> CoA + 2-Methylacetoacetyl-CoA (R00927, EC 2.3.1.16). Catalysed by acetyl-CoA acyltransferase: fadA.
- cis-beta-D-Glucosyl-2-hydroxycinnamate <=> cis-2-Hydroxycinnamate. cis-beta-D-Glucosyl-2-hydroxycinnamate + H2O <=> cis-2-Hydroxycinnamate + D-Glucose (R04998, EC 3.2.1.21). Catalysed by beta-glucosidase: JGS08_09660, JGS08_11155, JGS08_11845, bglX (JGS08_20945).
- Acetaldehyde <=> Acetate. Acetaldehyde + NADP+ + H2O <=> Acetate + NADPH + H+ (R00711, EC 1.2.1.-). Catalysed by aldehyde dehydrogenase: JGS08_22770.
- Malonyl-CoA <=> Dodecanoyl-[acyl-carrier protein]. Malonyl-CoA + Acetyl-CoA <=> Dodecanoyl-[acyl-carrier protein] (R11671). Catalysed by 3-oxoacyl-[acyl-carrier protein] reductase: fabG (JGS08_08995), JGS08_17420, JGS08_21370, JGS08_22695; enoyl-[acyl-carrier protein] reductase I: JGS08_09510; [acyl-carrier-protein] S-malonyltransferase: fabD.
- 4-Hydroxybenzoyl-CoA <=> 4-Hydroxybenzoate. 4-Hydroxybenzoyl-CoA + H2O <=> 4-Hydroxybenzoate + CoA (R01301, EC 3.1.2.23). Catalysed by 4-hydroxybenzoyl-CoA thioesterase: ybgC (JGS08_07995).
- Oxaloacetate <=> Phosphoenolpyruvate. ATP + Oxaloacetate <=> ADP + Phosphoenolpyruvate + CO2 (R00341, EC 4.1.1.49). Catalysed by phosphoenolpyruvate carboxykinase (ATP): JGS08_25340.
- Pyruvate <=> Phosphoenolpyruvate. ATP + Pyruvate + H2O <=> AMP + Phosphoenolpyruvate + Orthophosphate (R00199, EC 2.7.9.2). Catalysed by pyruvate, water dikinase: ppsA (JGS08_16420).
- Pyruvate <=> Phosphoenolpyruvate. ATP + Pyruvate <=> ADP + Phosphoenolpyruvate (R00200, EC 2.7.1.40). Catalysed by pyruvate kinase: pyk (JGS08_21190).
- Pyruvate <=> Acetyl-CoA. Pyruvate + CoA + NAD+ <=> Acetyl-CoA + CO2 + NADH + H+ (R00209, EC 1.2.1.104). Catalysed by pyruvate dehydrogenase E1 component: aceE (JGS08_23890); dihydrolipoyl dehydrogenase: lpdA; pyruvate dehydrogenase E2 component (dihydrolipoyllysine-residue acetyltransferase): aceF (JGS08_23895).
- 4-Coumarate <=> 4-Hydroxystyrene. 4-Coumarate <=> 4-Hydroxystyrene + CO2 (R02952, EC 4.1.1.102). Catalysed by flavin prenyltransferase: ubiX.
- Feruloyl-CoA <=> 4-Hydroxy-3-methoxyphenyl-beta-hydroxypropanoyl-CoA. Feruloyl-CoA + H2O <=> 4-Hydroxy-3-methoxyphenyl-beta-hydroxypropanoyl-CoA (R05772, EC 4.1.2.61). Catalysed by feruloyl-CoA hydratase/lyase: JGS08_12745.
- 4-Hydroxy-3-methoxyphenyl-beta-hydroxypropanoyl-CoA <=> 4-Hydroxy-3-methoxy-benzaldehyde. 4-Hydroxy-3-methoxyphenyl-beta-hydroxypropanoyl-CoA <=> 4-Hydroxy-3-methoxy-benzaldehyde + Acetyl-CoA (R05773, EC 4.1.2.61). Catalysed by feruloyl-CoA hydratase/lyase: JGS08_12745.
- Sinapyl alcohol <=> Syringyl lignin (R03919, EC 1.11.1.21). Catalysed by catalase-peroxidase: katG (JGS08_22150).
- Dopamine <=> 3,4-Dihydroxyphenylacetaldehyde. Dopamine + H2O + Oxygen <=> 3,4-Dihydroxyphenylacetaldehyde + Ammonia + Hydrogen peroxide (R04300, EC 1.4.3.4). Catalysed by monoamine oxidase: JGS08_01510.
- L-Tyrosine <=> 3-(4-Hydroxyphenyl)pyruvate. L-Tyrosine + 2-Oxoglutarate <=> 3-(4-Hydroxyphenyl)pyruvate + L-Glutamate (R00734, EC 2.6.1.57, 2.6.1.9). Catalysed by histidinol-phosphate aminotransferase: JGS08_21625; aromatic-amino-acid transaminase: JGS08_17020, JGS08_25130.
- Coniferyl alcohol <=> Guaiacyl lignin (R02596, EC 1.11.1.21). Catalysed by catalase-peroxidase: katG.
- 4-Coumaryl alcohol <=> p-Hydroxyphenyl lignin (R04007, EC 1.11.1.21). Catalysed by catalase-peroxidase: katG.
- all-trans-Neurosporene <=> beta-Zeacarotene (R04801, EC 5.5.1.19). Catalysed by lycopene beta-cyclase: crtY.
- Dimethylallyl diphosphate <=> tRNA containing 6-isopentenyladenosine. Dimethylallyl diphosphate + tRNA adenine <=> Diphosphate + tRNA containing 6-isopentenyladenosine (R01122, EC 2.5.1.75). Catalysed by tRNA dimethylallyltransferase: miaA (JGS08_23625).
- Dimethylallyl diphosphate <=> 1-Hydroxy-2-methyl-2-butenyl 4-diphosphate. Dimethylallyl diphosphate + 2 Oxidized ferredoxin + H2O <=> 1-Hydroxy-2-methyl-2-butenyl 4-diphosphate + 2 Reduced ferredoxin + 2 H+ (R08210, EC 1.17.7.4). Catalysed by 4-hydroxy-3-methylbut-2-en-1-yl diphosphate reductase: ispH.
- Menaquinone <=> Menaquinol. Menaquinone + H+ + NADH <=> Menaquinol + NAD+ (R02964, EC 1.6.5.2). Catalysed by NAD(P)H dehydrogenase (quinone): JGS08_06445, JGS08_19680; NAD(P)H dehydrogenase (quinone): wrbA (JGS08_06230); NAD(P)H dehydrogenase (quinone): JGS08_14970.
- 2,3-Dihydroxybenzoate <=> Enterochelin. 6 ATP + 3 2,3-Dihydroxybenzoate + 3 L-Serine <=> Enterochelin + 6 AMP + 6 Diphosphate (R07644, EC 6.3.2.14). Catalysed by enterobactin synthetase component D / holo-[acyl-carrier protein] synthase: JGS08_06175.
- Isochorismate <=> Salicylate. Isochorismate <=> Salicylate + Pyruvate (R06602, EC 4.2.99.21). Catalysed by isochorismate pyruvate lyase: JGS08_00300.
- Phylloquinol <=> Phylloquinone. Phylloquinone + NADH + H+ <=> Phylloquinol + NAD+ (R03816, EC 1.6.5.2). Catalysed by NAD(P)H dehydrogenase (quinone): JGS08_06445, JGS08_19680; NAD(P)H dehydrogenase (quinone): wrbA; NAD(P)H dehydrogenase (quinone): JGS08_14970.
- Diacetyl <=> (S)-Acetoin. Diacetyl + NADH + H+ <=> (S)-Acetoin + NAD+ (R09078, EC 1.1.1.304). Catalysed by meso-butanediol dehydrogenase / (S,S)-butanediol dehydrogenase / diacetyl reductase: JGS08_04810.
- L-Valine <=> 3-Methyl-2-oxobutanoic acid. L-Valine + Pyruvate <=> 3-Methyl-2-oxobutanoic acid + L-Alanine (R01215, EC 2.6.1.66). Catalysed by alanine-synthesizing transaminase: JGS08_06720.
- 2-Oxoglutarate <=> Succinyl-CoA. 2-Oxoglutarate + CoA + NAD+ <=> Succinyl-CoA + CO2 + NADH + H+ (R08549, EC 1.2.1.105). Catalysed by 2-oxoglutarate dehydrogenase E1 component: JGS08_16830; dihydrolipoyl dehydrogenase: lpdA; 2-oxoglutarate dehydrogenase E2 component (dihydrolipoamide succinyltransferase): odhB (JGS08_16825).
- L-Glutamate <=> 2-Oxoglutarate. 2 L-Glutamate + NADP+ <=> L-Glutamine + 2-Oxoglutarate + NADPH + H+ (R00114, EC 1.4.1.13). Catalysed by glutamate synthase (NADPH) large chain: gltB (JGS08_01375); glutamate synthase (NADPH) small chain: JGS08_01380.
- L-Glutamate <=> L-Glutamyl 5-phosphate. ATP + L-Glutamate <=> ADP + L-Glutamyl 5-phosphate (R00239, EC 2.7.2.11). Catalysed by glutamate 5-kinase: JGS08_03750.
- L-Glutamate <=> N-Acetyl-L-glutamate. Acetyl-CoA + L-Glutamate <=> CoA + N-Acetyl-L-glutamate (R00259, EC 2.3.1.1). Catalysed by glutamate N-acetyltransferase / amino-acid N-acetyltransferase: argJ (JGS08_21430); amino-acid N-acetyltransferase: argA (JGS08_00635).
- N-Acetyl-L-glutamate <=> N-Acetyl-L-glutamate 5-phosphate. ATP + N-Acetyl-L-glutamate <=> ADP + N-Acetyl-L-glutamate 5-phosphate (R02649, EC 2.7.2.8). Catalysed by acetylglutamate kinase: argB (JGS08_00145).
- L-Glutamate + L-Aspartate 4-semialdehyde <=> 2-Oxoglutarate + L-2,4-Diaminobutanoate (R06977, EC 2.6.1.76). Catalysed by diaminobutyrate-2-oxoglutarate transaminase: JGS08_13355, JGS08_17155.
- Uroporphyrinogen I <=> Coproporphyrinogen I. Uroporphyrinogen I <=> Coproporphyrinogen I + 4 CO2 (R04972, EC 4.1.1.37). Catalysed by uroporphyrinogen decarboxylase: hemE.
- Protoporphyrin <=> Magnesium protoporphyrin. ATP + Protoporphyrin + Magnesium cation + H2O <=> ADP + Orthophosphate + Magnesium protoporphyrin + 2 H+ (R03877, EC 6.6.1.1). Catalysed by magnesium chelatase subunit I: JGS08_11960.
- Heme <=> Heme O. Heme + H2O + trans,trans-Farnesyl diphosphate <=> Heme O + Diphosphate (R07411, EC 2.5.1.141). Catalysed by heme o synthase: cyoE (JGS08_19115).
- Heme <=> Biliverdin-IX-delta. Heme + 3 Reduced acceptor + 3 Oxygen <=> Biliverdin-IX-delta + CO + Fe2+ + 3 Acceptor + 3 H2O (R11816, EC 1.14.99.58). Catalysed by heme oxygenase (biliverdin-IX-beta and delta-forming): JGS08_19320.
- 3-Phospho-D-glycerate <=> 3-Phospho-D-glyceroyl phosphate. ATP + 3-Phospho-D-glycerate <=> ADP + 3-Phospho-D-glyceroyl phosphate (R01512, EC 2.7.2.3). Catalysed by phosphoglycerate kinase: JGS08_24580.
- 3-Phospho-D-glycerate <=> 3-Phosphonooxypyruvate. 3-Phospho-D-glycerate + NAD+ <=> 3-Phosphonooxypyruvate + NADH + H+ (R01513, EC 1.1.1.95). Catalysed by D-3-phosphoglycerate dehydrogenase / 2-oxoglutarate reductase: JGS08_13105, serA (JGS08_24910).
- L-Serine <=> Pyruvate. L-Serine <=> Pyruvate + Ammonia (R00220, EC 4.3.1.17, 4.3.1.19). Catalysed by L-serine dehydratase: JGS08_18330; threonine dehydratase: ilvA (JGS08_09140), ilvA (JGS08_24880).
- L-Serine <=> O-Phospho-L-serine. O-Phospho-L-serine + H2O <=> L-Serine + Orthophosphate (R00582, EC 3.1.3.3). Catalysed by phosphoserine phosphatase: serB (JGS08_23695); phosphoserine / homoserine phosphotransferase: thrH.
- O-Phospho-L-serine <=> 3-Phosphonooxypyruvate. O-Phospho-L-serine + 2-Oxoglutarate <=> 3-Phosphonooxypyruvate + L-Glutamate (R04173, EC 2.6.1.52). Catalysed by phosphoserine aminotransferase: serC (JGS08_06525).
- L-Cystathionine <=> L-Homocysteine. L-Cystathionine + H2O <=> L-Homocysteine + Ammonia + Pyruvate (R01286, EC 4.4.1.13). Catalysed by cysteine-S-conjugate beta-lyase: metC (JGS08_22890).
- L-Homocysteine <=> L-Methionine. 5-Methyltetrahydrofolate + L-Homocysteine <=> Tetrahydrofolate + L-Methionine (R00946, EC 2.1.1.13). Catalysed by 5-methyltetrahydrofolate--homocysteine methyltransferase: metH (JGS08_13910).
- 2-(2'-Methylthio)ethylmalic acid <=> 3-(2'-Methylthio)ethylmalic acid (R08620, EC 4.2.1.170). Catalysed by 3-isopropylmalate/(R)-2-methylmalate dehydratase large subunit: leuC.
- 2-Oxo-5-methylthiopentanoic acid <=> Homomethionine. 2-Oxo-5-methylthiopentanoic acid + L-Amino acid <=> Homomethionine + 2-Oxo acid (R08622, EC 2.6.1.-). Catalysed by branched-chain amino acid aminotransferase: JGS08_19110.
- D-Glycerate <=> 2-Phospho-D-glycerate. D-Glycerate + ATP <=> 2-Phospho-D-glycerate + ADP (R08572, EC 2.7.1.165). Catalysed by glycerate 2-kinase: JGS08_11345.
- 2-Phospho-D-glycerate <=> Phosphoenolpyruvate. 2-Phospho-D-glycerate <=> Phosphoenolpyruvate + H2O (R00658, EC 4.2.1.11). Catalysed by enolase 1/2/3: eno (JGS08_07725).
- 2-Phospho-D-glycerate <=> 3-Phospho-D-glycerate (R01518, EC 5.4.2.12). Catalysed by 2,3-bisphosphoglycerate-independent phosphoglycerate mutase: JGS08_25065.
- Ammonia <=> L-Glutamine. L-Glutamine + H2O <=> L-Glutamate + Ammonia (R00256, EC 3.5.1.2, 6.3.5.5). Catalysed by glutaminase: glsB (JGS08_15080); carbamoyl-phosphate synthase large subunit: carB; carbamoyl-phosphate synthase small subunit: carA.
- L-Proline <=> (S)-1-Pyrroline-5-carboxylate. L-Proline + NAD+ <=> (S)-1-Pyrroline-5-carboxylate + NADH + H+ (R01248, EC 1.5.1.2). Catalysed by pyrroline-5-carboxylate reductase: JGS08_24100.
- L-Proline <=> (S)-1-Pyrroline-5-carboxylate. L-Proline + NADP+ <=> (S)-1-Pyrroline-5-carboxylate + NADPH + H+ (R01251, EC 1.5.1.2). Catalysed by pyrroline-5-carboxylate reductase: JGS08_24100.
- L-Proline <=> (S)-1-Pyrroline-5-carboxylate. L-Proline + Quinone <=> (S)-1-Pyrroline-5-carboxylate + Hydroquinone (R01253, EC 1.5.5.2). Catalysed by RHH-type transcriptional regulator, proline utilization regulon repressor / proline dehydrogenase / delta 1-pyrroline-5-carboxylate dehydrogenase: putA (JGS08_23950).
- ATP + Glycerol <=> ADP + sn-Glycerol 3-phosphate (R00847, EC 2.7.1.30). Catalysed by glycerol kinase: JGS08_15595, glpK (JGS08_20190).
- Links D-Glyceraldehyde and D-Glycerate. D-Glyceraldehyde + NAD+ + H2O <=> D-Glycerate + NADH + H+ (R01752, EC 1.2.1.3). Catalysed by aldehyde dehydrogenase (NAD+): JGS08_09875, JGS08_18355.
- CDP-diacylglycerol <=> Phosphatidylserine. CDP-diacylglycerol + L-Serine <=> CMP + Phosphatidylserine (R01800, EC 2.7.8.8). Catalysed by CDP-diacylglycerol---serine O-phosphatidyltransferase: pssA (JGS08_10680); CDP-diacylglycerol---serine O-phosphatidyltransferase: pssA (JGS08_04505).
- Phosphatidylserine <=> Phosphatidylethanolamine. Phosphatidylserine <=> Phosphatidylethanolamine + CO2 (R02055, EC 4.1.1.65). Catalysed by phosphatidylserine decarboxylase: psd (JGS08_23685).
- Phosphatidate <=> CDP-diacylglycerol. CTP + Phosphatidate <=> Diphosphate + CDP-diacylglycerol (R01799, EC 2.7.7.41). Catalysed by phosphatidate cytidylyltransferase: JGS08_07650.
- CDP-diacylglycerol <=> Phosphatidylcholine. CDP-diacylglycerol + Choline <=> CMP + Phosphatidylcholine (R05794, EC 2.7.8.24). Catalysed by phosphatidylcholine synthase: JGS08_04620.
- Phosphatidate <=> 1-Acyl-sn-glycerol 3-phosphate. Phosphatidate + CoA <=> 1-Acyl-sn-glycerol 3-phosphate + Acyl-CoA (R02241, EC 2.3.1.51). Catalysed by 1-acyl-sn-glycerol-3-phosphate acyltransferase: JGS08_26870.
- 1,2-Diacyl-sn-glycerol <=> Phosphatidate. ATP + 1,2-Diacyl-sn-glycerol <=> ADP + Phosphatidate (R02240, EC 2.7.1.107). Catalysed by diacylglycerol kinase (ATP): JGS08_07835.
- ADP <=> ATP. ATP + NDP <=> ADP + Nucleoside triphosphate (R00331, EC 2.7.4.6). Catalysed by nucleoside-diphosphate kinase: ndk (JGS08_18595).
- L-Glutamate 5-semialdehyde <=> L-Glutamyl 5-phosphate. L-Glutamate 5-semialdehyde + Orthophosphate + NADP+ <=> L-Glutamyl 5-phosphate + NADPH + H+ (R03313, EC 1.2.1.41). Catalysed by glutamate-5-semialdehyde dehydrogenase: JGS08_23055.
